BiGGr 562_11479: genome-scale metabolic model of Escherichia coli (genome 562.11479)
A strain model in the BiGGr repository.

The model has 2731 reactions, 1939 metabolites and 1495 genes. Metabolites by compartment: cytosol 1130, periplasm 467, extracellular space 342.
The model file names no subsystems; reactions are grouped by the subsystem or pathway that their identifiers have in BiGG, VMH, KEGG or MetaCyc, so a group may be only a fragment of its pathway.

Subsystems (reactions, genes):
- Reactions with no subsystem: 578, 255
- Exchange and demand reactions: 337, 0
- Transport, Inner Membrane: 301, 272
- Transport, Outer Membrane Porin: 268, 8
- Alternate Carbon Metabolism: 208, 199
- Cofactor and Prosthetic Group Biosynthesis: 145, 133
- Transport: 132, 107
- Nucleotide Salvage Pathway: 128, 84
- Inorganic Ion Transport and Metabolism: 68, 69
- Cell Envelope Biosynthesis: 54, 40
- Oxidative Phosphorylation: 49, 82
- Glycerophospholipid metabolism: 39, 11
- Transport, Outer Membrane: 39, 21
- Arginine and proline metabolism: 38, 39
- Membrane Lipid Metabolism: 29, 9
- Purine and Pyrimidine Biosynthesis: 26, 21
- Tyrosine, Tryptophan, and Phenylalanine Metabolism: 24, 24
- Lipopolysaccharide Biosynthesis / Recycling: 22, 23
- Threonine and Lysine Metabolism: 19, 25
- Glycolysis / Gluconeogenesis: 18, 32
- Glycine and Serine Metabolism: 18, 20
- Valine, leucine, and isoleucine metabolism: 16, 16
- Nitrogen metabolism: 14, 12
- Methionine Metabolism: 14, 10
- Citric Acid Cycle: 12, 21
- Cysteine Metabolism: 12, 20
- Pentose phosphate pathway: 12, 13
- Nucleotide Metabolism: 9, 9
- Pyruvate metabolism: 9, 34
- Methylglyoxal Metabolism: 9, 11
- Alanine and Aspartate Metabolism: 8, 12
- Histidine metabolism: 8, 9
- Metabolite Repair: 8, 2
- Anaplerotic Reactions: 7, 10
- Folate Metabolism: 7, 8
- Cofactor and Prosthetic Group Metabolism: 5, 7
- Glyoxylate Metabolism: 5, 4
- Murein Recycling: 5, 5
- Glutamate metabolism: 4, 6
- Purine metabolism: 3, 2
- Amino Acid Metabolism: 2, 2
- Carbohydrates and related molecules: 2, 4
- Alternate Carbon: 2, 1
- Inorganic polyphosphates metabolism: 1, 3
- Vitamins & Cofactor Biosynthesis: 1, 1
- Nicotinate and nicotinamide metabolism: 1, 2
- Cell Wall/Membrane/Envelope Metabolism: 1, 1
- Folate biosynthesis: 1, 1
- Nucleotides and nucleic acids: 1, 0
- Carbohydrate Metabolism: 1, 1
- Pyrimidine metabolism: 1, 2
- Glycine, serine and threonine metabolism: 1, 1
- Alternate Carbon and Nitrogen source, Amines and Polyamines Metabolism: 1, 1
- Galactose metabolism: 1, 1
- Amino acids and related molecules: 1, 1
- ROS Detoxification: 1, 2
- Other Amino Acid Metabolism: 1, 1
- Biomass and maintenance functions: 1, 0
- Glutathione metabolism: 1, 1
- Vitamin B6 metabolism: 1, 1
- Benzoate degradation: 1, 1

Biomass reaction Biomass reaction: 0.000223 (6R)-10-formyltetrahydrofolate(2-) [cytosol] + 2.6e-05 di-mu-sulfido-diiron(2+) [cytosol] + 0.000223 3-(all-trans-octaprenyl)benzene-1,2-diol [cytosol] + 0.00026 tetra-mu3-sulfido-tetrairon(2+) [cytosol] + 0.513689 L-alanine [cytosol] + 0.000223 (S)-S-adenosyl-L-methionine [cytosol] + 0.295792 L-argininium(1+) [cytosol] + 0.241055 L-asparagine [cytosol] + 0.241055 L-aspartate(1-) [cytosol] + 75.5522 ATP(4-) [cytosol] + 2e-06 biotinate [cytosol] + 0.005205 calcium(2+) [cytosol] + 0.005205 chloride [cytosol] + 0.000576 coenzyme A(4-) [cytosol] + 2.5e-05 cobalt(2+) [cytosol] + 0.133508 CTP(4-) [cytosol] + 0.000709 copper(2+) [cytosol] + 0.09158 L-cysteine zwitterion [cytosol] + 0.026166 dATP(4-) [cytosol] + 0.027017 dCTP(4-) [cytosol] + 0.027017 dGTP(4-) [cytosol] + 0.026166 dTTP(4-) [cytosol] + 0.000223 Flavin adenine dinucleotide oxidized [cytosol] + 0.006715 iron(2+) [cytosol] + 0.007808 iron(3+) [cytosol] + 0.26316 L-glutamine [cytosol] + 0.26316 L-glutamate(1-) [cytosol] + 0.612638 glycine [cytosol] + 0.215096 GTP(4-) [cytosol] + 70.0288 water [cytosol] + 0.094738 L-histidine zwitterion [cytosol] + 0.290529 L-isoleucine zwitterion [cytosol] + 0.195193 potassium(1+) [cytosol] + 0.019456 (KDO)2-lipid IVA(6-) [extracellular space] + 0.450531 L-leucine zwitterion [cytosol] + 0.343161 L-lysinium(1+) [cytosol] + 0.153686 L-methionine [cytosol] + 0.008675 magnesium(2+) [cytosol] + 0.000223 (6R)-5,10-methylenetetrahydrofolate(2-) [cytosol] + 0.000691 manganese(2+) [cytosol] + 7e-06 molybdate [cytosol] + 0.013894 Two disacharide linked murein units, pentapeptide crosslinked tetrapeptide (A2pm->D-ala) (middle of chain) [periplasm] + 0.001831 NAD(1-) [cytosol] + 0.000447 NADP(3-) [cytosol] + 0.013013 ammonium [cytosol] + 0.000323 nickel(2+) [cytosol] + 0.063814 1,2-dihexadecanoyl-sn-glycero-3-phosphoethanolamine zwitterion [periplasm] + 0.075214 Phosphatidylethanolamine (dihexadec-9enoyl, n-C16:1) [periplasm] + 0.185265 L-phenylalanine zwitterion [cytosol] + 0.000223 ferroheme b(2-) [cytosol] + 0.221055 L-proline [cytosol] + 0.000223 pyridoxal 5'-phosphate(2-) [cytosol] + 0.000223 riboflavin [cytosol] + 0.215792 L-serine [cytosol] + 0.000223 siroheme(8-) [cytosol] + 0.004338 sulfate [cytosol] + 9.8e-05 succinyl-CoA(5-) [cytosol] + 0.000223 (6S)-5,6,7,8-tetrahydrofolate(2-) [cytosol] + 0.000223 thiamine(1+) diphosphate(3-) [cytosol] + 0.253687 L-threonine zwitterion [cytosol] + 0.056843 L-tryptophan zwitterion [cytosol] + 0.137896 L-tyrosine [cytosol] + 5.5e-05 ditrans,polycis-undecaprenyl diphosphate(3-) [cytosol] + 0.144104 UTP(4-) [cytosol] + 0.423162 L-valine zwitterion [cytosol] + 0.000341 zinc(2+) [cytosol] => 75.3772 ADP(3-) [cytosol] + 75.3772 hydron [cytosol] + 75.3732 hydrogenphosphate [cytosol] + 0.773903 diphosphate(3-) [cytosol]

Biomass reaction Biomass reaction: 0.000223 (6R)-10-formyltetrahydrofolate(2-) [cytosol] + 0.000223 2-demethylmenaquinol-8 [cytosol] + 2.5e-05 di-mu-sulfido-diiron(2+) [cytosol] + 0.000248 tetra-mu3-sulfido-tetrairon(2+) [cytosol] + 0.000223 5-Methyltetrahydrofolate [cytosol] + 0.000279 acetyl-CoA(4-) [cytosol] + 0.000223 cobamamide [cytosol] + 0.499149 L-alanine [cytosol] + 0.000223 (S)-S-adenosyl-L-methionine [cytosol] + 0.28742 L-argininium(1+) [cytosol] + 0.234232 L-asparagine [cytosol] + 0.234232 L-aspartate(1-) [cytosol] + 75.5522 ATP(4-) [cytosol] + 2e-06 biotinate [cytosol] + 0.004952 calcium(2+) [cytosol] + 0.000223 chorismate(2-) [cytosol] + 0.004952 chloride [cytosol] + 0.002944 Cardiolipin (tetrahexadecanoyl, n-C16:0) [periplasm] + 0.00229 Cardiolipin (tetrahexadec-9-enoyl, n-C16:1) [periplasm] + 0.00118 Cardiolipin (tetraoctadec-11-enoyl, n-C18:1) [periplasm] + 0.000168 coenzyme A(4-) [cytosol] + 2.4e-05 cobalt(2+) [cytosol] + 0.008151 Core oligosaccharide lipid A [extracellular space] + 0.129799 CTP(4-) [cytosol] + 0.000674 copper(2+) [cytosol] + 0.088988 L-cysteine zwitterion [cytosol] + 0.024805 dATP(4-) [cytosol] + 0.025612 dCTP(4-) [cytosol] + 0.025612 dGTP(4-) [cytosol] + 0.024805 dTTP(4-) [cytosol] + 0.000223 enterobactin [cytosol] + 0.000223 Flavin adenine dinucleotide oxidized [cytosol] + 0.006388 iron(2+) [cytosol] + 0.007428 iron(3+) [cytosol] + 0.255712 L-glutamine [cytosol] + 0.255712 L-glutamate(1-) [cytosol] + 0.595297 glycine [cytosol] + 0.154187 Glycogen [cytosol] + 0.000223 glutathionate(1-) [cytosol] + 0.209121 GTP(4-) [cytosol] + 70.0288 water [cytosol] + 0.000223 ferroheme o(2-) [cytosol] + 0.092056 L-histidine zwitterion [cytosol] + 0.282306 L-isoleucine zwitterion [cytosol] + 0.18569 potassium(1+) [cytosol] + 0.437778 L-leucine zwitterion [cytosol] + 3e-06 Lipoate (protein bound) [cytosol] + 0.333448 L-lysinium(1+) [cytosol] + 3.1e-05 malonyl-CoA(5-) [cytosol] + 0.149336 L-methionine [cytosol] + 0.008253 magnesium(2+) [cytosol] + 0.000223 (6R)-5,10-methylenetetrahydrofolate(2-) [cytosol] + 0.000658 manganese(2+) [cytosol] + 7e-06 molybdate [cytosol] + 7e-06 Molybdopterin cytosine dinucleotide [cytosol] + 7e-06 Molybdopterin guanine dinucleotide [cytosol] + 0.000223 menaquinol-8 [cytosol] + 0.001345 Two linked disacharide tripeptide murein units (uncrosslinked, middle of chain) [periplasm] + 0.000605 Two disacharide linked murein units, tripeptide crosslinked tetrapeptide (A2pm->D-ala) (middle of chain) [periplasm] + 0.005381 Two linked disacharide tetrapeptide murein units (uncrosslinked, middle of chain) [periplasm] + 0.005448 Two disacharide linked murein units, tetrapeptide corsslinked tetrapeptide (A2pm->D-ala) (middle of chain) [periplasm] + 0.000673 Three disacharide linked murein units (tetrapeptide crosslinked tetrapeptide (A2pm->D-ala) & tetrapeptide corsslinked tetrapeptide (A2pm->D-ala)) (middle of chain) [periplasm] + 0.001787 NAD(1-) [cytosol] + 4.5e-05 NADH(2-) [cytosol] + 0.000112 NADP(3-) [cytosol] + 0.000335 NADPH(4-) [cytosol] + 0.012379 ammonium [cytosol] + 0.000307 nickel(2+) [cytosol] + 0.044164 1,2-dihexadecanoyl-sn-glycero-3-phosphoethanolamine zwitterion [periplasm] + 0.03435 Phosphatidylethanolamine (dihexadec-9enoyl, n-C16:1) [periplasm] + 0.017704 Phosphatidylethanolamine (dioctadec-11-enoyl, n-C18:1) [periplasm] + 0.010599 Phosphatidylglycerol (dihexadecanoyl, n-C16:0) [periplasm] + 0.008244 Phosphatidylglycerol (dihexadec-9-enoyl, n-C16:1) [periplasm] + 0.004249 Phosphatidylglycerol (dioctadec-11-enoyl, n-C18:1) [periplasm] + 0.180021 L-phenylalanine zwitterion [cytosol] + 0.000223 ferroheme b(2-) [cytosol] + 0.214798 L-proline [cytosol] + 0.03327 1,4-butanediammonium [cytosol] + 0.000223 pyridoxal 5'-phosphate(2-) [cytosol] + 0.000223 ubiquinol-8 [cytosol] + 0.000223 riboflavin [cytosol] + 0.209684 L-serine [cytosol] + 0.000223 siroheme(8-) [cytosol] + 0.004126 sulfate [cytosol] + 0.006744 spermidine(3+) [cytosol] + 9.8e-05 succinyl-CoA(5-) [cytosol] + 0.000223 (6S)-5,6,7,8-tetrahydrofolate(2-) [cytosol] + 0.000223 thiamine(1+) diphosphate(3-) [cytosol] + 0.246506 L-threonine zwitterion [cytosol] + 0.055234 L-tryptophan zwitterion [cytosol] + 0.133993 L-tyrosine [cytosol] + 5.5e-05 ditrans,polycis-undecaprenyl diphosphate(3-) [cytosol] + 0.140101 UTP(4-) [cytosol] + 0.411184 L-valine zwitterion [cytosol] + 0.000324 zinc(2+) [cytosol] => 75.3772 ADP(3-) [cytosol] + 75.3772 hydron [cytosol] + 75.3732 hydrogenphosphate [cytosol] + 0.749831 diphosphate(3-) [cytosol]